One subsystem of iPC815 (pascalaldo/bigg_models_data), a genome-scale metabolic model of an organism or community that the file does not name: 12 reactions and 18 genes.
The model file names no subsystems; reactions are grouped by the subsystem or pathway that their identifiers have in BiGG, VMH, KEGG or MetaCyc, so a group may be only a fragment of its pathway.

reaction | equation | compartment | EC | gene rule | PMID
alanyl aminopeptidase (cys-gly) | Cys-Gly + H2O => L-Cysteine + Glycine | cytosol | 3.4.11.1, 3.4.11.2, 3.4.11.23 | YPO3230 or YPO3441 or YPO2889 or YPO1414 | -
Cysteine Desulfhydrase | L-Cysteine + H2O => Hydrogen sulfide + Ammonium + pyruvate | cytosol | 4.4.1.1, 4.4.1.28, 4.4.1.8 | YPO1845 | -
cysteine synthase | O-Acetyl-L-serine + Hydrogen sulfide => Acetate + L-Cysteine + H+ | cytosol | 2.5.1.47, 2.5.1.65 | YPO3011 | -
cysteine desulfurase | L-Cysteine <=> L-Alanine + Sulfur | cytosol | - | YPO2896 | -
D-cysteine desulfhydrase | D-Cysteine + H2O => Hydrogen sulfide + Ammonium + pyruvate | cytosol | 4.4.1.15 | YPO1845 | -
L-cysteine sulfinic acid desulfurase | 3-Sulfino-L-alanine + 2 H+ => L-Alanine + sulfur dioxide | cytosol | 4.1.1.12, 4.4.1.1 | YPO1028 | -
3-mercaptopyruvate sulfurtransferase | Hydrogen cyanide + Mercaptopyruvate => H+ + pyruvate + Thiocyanate | cytosol | 2.8.1.2 | YPO1194 | -
Sulfate adenyltransferase | ATP + GTP + H2O + Sulfate => Adenosine 5-phosphosulfate + GDP + Phosphate + Diphosphate | cytosol | 2.7.7.4 | YPO3365 and YPO3366 | -
adenylyl-sulfate kinase | Adenosine 5-phosphosulfate + ATP => ADP + H+ + 3-Phosphoadenylyl sulfate | cytosol | 2.7.1.25 | YPO3364 | -
phosphoadenylyl-sulfate reductase (thioredoxin) | 3-Phosphoadenylyl sulfate + Reduced thioredoxin => 2 H+ + Adenosine 3;5-bisphosphate + Sulfite + Oxidized thioredoxin | cytosol | 1.8.4.8 | YPO3270 or YPO3868 | -
phosphoadenylyl-sulfate reductase (glutaredoxin) | glutaredoxin (reduced) + 3-Phosphoadenylyl sulfate => glutaredoxin (oxidized) + 2 H+ + Adenosine 3;5-bisphosphate + Sulfite | cytosol | 1.8.4.8 | YPO1327 or YPO2383 or YPO0066 | -
serine O-acetyltransferase | Acetyl-CoA + L-Serine <=> O-Acetyl-L-serine + CoA | cytosol | 2.3.1.30 | YPO0070 | -

Subsystem: Cysteine Metabolism